Nucleotide metabolism - Bacteroides fragilis BOB25
KEGG pathway bfb01232
Organism: Bacteroides fragilis BOB25 (Prokaryotes > Bacteria > Bacteroidota > Bacteroides)
Derived from the reference map by orthology, which does not show that the pathway is active here.
Class: Pathway map

Deoxyribonucleotide biosynthesis, ADP/GDP/CDP/UDP => dATP/dGTP/dCTP/dUTP (module M00053, complete in this genome):
(1) ADP => dADP. dADP + Thioredoxin disulfide + H2O <=> Thioredoxin + ADP (R02017, EC 1.17.4.1). Catalysed by ribonucleoside-diphosphate reductase alpha chain: VU15_12095, VU15_17185; ribonucleoside-diphosphate reductase beta chain: VU15_12100.
(2) dADP <=> dATP. ATP + dADP <=> ADP + dATP (R01137, EC 2.7.4.6). Catalysed by nucleoside-diphosphate kinase: VU15_17765.
(3) New starting compound: GDP => dGDP. dGDP + Thioredoxin disulfide + H2O <=> GDP + Thioredoxin (R02019, EC 1.17.4.1). Catalysed by ribonucleoside-diphosphate reductase alpha chain: VU15_12095, VU15_17185; ribonucleoside-diphosphate reductase beta chain: VU15_12100.
(4) dGDP <=> dGTP. ATP + dGDP <=> ADP + dGTP (R01857, EC 2.7.4.6). Catalysed by nucleoside-diphosphate kinase: VU15_17765.
(5) New starting compound: CDP => dCDP. dCDP + Thioredoxin disulfide + H2O <=> Thioredoxin + CDP (R02024, EC 1.17.4.1). Catalysed by ribonucleoside-diphosphate reductase alpha chain: VU15_12095, VU15_17185; ribonucleoside-diphosphate reductase beta chain: VU15_12100.
(6) dCDP <=> dCTP. ATP + dCDP <=> ADP + dCTP (R02326, EC 2.7.4.6). Catalysed by nucleoside-diphosphate kinase: VU15_17765.
(7) New starting compound: UDP <=> dUDP. dUDP + Thioredoxin disulfide + H2O <=> Thioredoxin + UDP (R02018, EC 1.17.4.1). Catalysed by ribonucleoside-diphosphate reductase alpha chain: VU15_12095, VU15_17185; ribonucleoside-diphosphate reductase beta chain: VU15_12100.
(8) dUDP <=> dUTP. ATP + dUDP <=> ADP + dUTP (R02331, EC 2.7.4.6). Catalysed by nucleoside-diphosphate kinase: VU15_17765.

Guanine ribonucleotide biosynthesis, IMP => GDP,GTP (module M00050, complete in this genome):
(1) IMP => Xanthosine 5'-phosphate. IMP + NAD+ + H2O <=> Xanthosine 5'-phosphate + NADH + H+ (R01130, EC 1.1.1.205). Catalysed by IMP dehydrogenase: VU15_15835, VU15_18360.
(2) Xanthosine 5'-phosphate => GMP. ATP + Xanthosine 5'-phosphate + Ammonia <=> AMP + Diphosphate + GMP (R01230, EC 6.3.5.2). Catalysed by GMP synthase (glutamine-hydrolysing): guaA (VU15_04135). Alternatively: ATP + Xanthosine 5'-phosphate + L-Glutamine + H2O <=> AMP + Diphosphate + GMP + L-Glutamate (R01231, EC 6.3.5.2). Catalysed by GMP synthase (glutamine-hydrolysing): guaA.
(3) GMP <=> GDP. ATP + GMP <=> ADP + GDP (R00332, EC 2.7.4.8). Catalysed by guanylate kinase: VU15_16600.
(4) GDP <=> GTP. ATP + GDP <=> ADP + GTP (R00330, EC 2.7.4.6). Catalysed by nucleoside-diphosphate kinase: VU15_17765.

Pyrimidine ribonucleotide biosynthesis, UMP => UDP/UTP,CDP/CTP (module M00052, complete in this genome):
(1) UMP <=> UDP. ATP + UMP <=> ADP + UDP (R00158, EC 2.7.4.22). Catalysed by uridylate kinase: pyrH (VU15_02785).
(2) UDP <=> UTP. ATP + UDP <=> ADP + UTP (R00156, EC 2.7.4.6). Catalysed by nucleoside-diphosphate kinase: VU15_17765.
(3) UTP => CTP. ATP + UTP + Ammonia <=> ADP + Orthophosphate + CTP (R00571, EC 6.3.4.2). Catalysed by CTP synthase: VU15_11625. Alternatively: ATP + UTP + L-Glutamine + H2O <=> ADP + Orthophosphate + CTP + L-Glutamate (R00573, EC 6.3.4.2). Catalysed by CTP synthase: VU15_11625.
(4) CTP <=> CDP. ATP + CDP <=> ADP + CTP (R00570, EC 2.7.4.6). Catalysed by nucleoside-diphosphate kinase: VU15_17765.

Adenine ribonucleotide biosynthesis, IMP => ADP,ATP (module M00049, complete in this genome):
(1) IMP => N6-(1,2-Dicarboxyethyl)-AMP. GTP + IMP + L-Aspartate <=> GDP + Orthophosphate + N6-(1,2-Dicarboxyethyl)-AMP (R01135, EC 6.3.4.4). Catalysed by adenylosuccinate synthase: VU15_15275.
(2) N6-(1,2-Dicarboxyethyl)-AMP => AMP. N6-(1,2-Dicarboxyethyl)-AMP <=> Fumarate + AMP (R01083, EC 4.3.2.2). Catalysed by adenylosuccinate lyase: VU15_18070.
(3) AMP <=> ADP. ATP + AMP <=> 2 ADP (R00127, EC 2.7.4.3). Catalysed by adenylate kinase: VU15_04835.
(4) ADP <=> ATP. ATP + NDP <=> ADP + Nucleoside triphosphate (R00331, EC 2.7.4.6). Catalysed by nucleoside-diphosphate kinase: VU15_17765.

Pyrimidine deoxyribonucleotide biosynthesis, UDP => dTTP (module M00938, partly present):
(1) UDP <=> dUDP. Reaction R02018 (VU15_12095, VU15_17185, VU15_12100), as in step 7 of module M00053.
(2) dUDP <=> dUTP. Reaction R02331 (VU15_17765), as in step 8 of module M00053.
(3) dUTP => dUMP. dUTP + H2O <=> dUMP + Diphosphate (R02100, EC 3.6.1.23). Catalysed by dUTP diphosphatase: VU15_00945.
(4) dUMP => dTMP. dUMP + 5,10-Methylenetetrahydrofolate <=> Dihydrofolate + dTMP (R02101, EC 2.1.1.45). Catalysed by thymidylate synthase: VU15_16715.
(5) dTMP => dTDP. Reaction R02094. No gene is listed for this step.
(6) dTDP <=> dTTP. ATP + dTDP <=> ADP + dTTP (R02093, EC 2.7.4.6). Catalysed by nucleoside-diphosphate kinase: VU15_17765.

Adenine ribonucleotide degradation, AMP => Urate (module M00958, partly present):
(1) AMP => IMP. Reaction R00181. No gene is listed for this step.
(2) IMP => Inosine. IMP + H2O <=> Inosine + Orthophosphate (R01126, EC 3.1.3.5). Catalysed by 5'-nucleotidase: VU15_01995; 5'/3'-nucleotidase: VU15_03220.
(3) From the substrate of step 1: AMP => Adenosine. AMP + H2O <=> Adenosine + Orthophosphate (R00183, EC 3.1.3.5). Catalysed by 5'-nucleotidase: VU15_01995; 5'/3'-nucleotidase: VU15_03220.
(4) Adenosine => Inosine. Adenosine + H2O <=> Inosine + Ammonia (R01560, EC 3.5.4.4). Catalysed by purine-nucleoside/S-methyl-5'-thioadenosine phosphorylase / adenosine deaminase: VU15_04845.
(5) Inosine <=> Hypoxanthine. Inosine + Orthophosphate <=> Hypoxanthine + alpha-D-Ribose 1-phosphate (R01863, EC 2.4.2.1). Catalysed by purine-nucleoside phosphorylase: VU15_15455; purine-nucleoside/S-methyl-5'-thioadenosine phosphorylase / adenosine deaminase: VU15_04845.
(6) Hypoxanthine => Xanthine. Reaction R01768 or R01769. No gene is listed for this step.
(7) Xanthine => Urate. Reaction R02103 or R02107. No gene is listed for this step.

Guanine ribonucleotide degradation, GMP => Urate (module M00959, partly present):
(1) GMP => Guanosine. GMP + H2O <=> Guanosine + Orthophosphate (R01227, EC 3.1.3.5). Catalysed by 5'-nucleotidase: VU15_01995; 5'/3'-nucleotidase: VU15_03220.
(2) Guanosine <=> Guanine. Guanosine + Orthophosphate <=> Guanine + alpha-D-Ribose 1-phosphate (R02147, EC 2.4.2.1). Catalysed by purine-nucleoside phosphorylase: VU15_15455; purine-nucleoside/S-methyl-5'-thioadenosine phosphorylase / adenosine deaminase: VU15_04845.
(3) Guanine => Xanthine. Guanine + H2O <=> Xanthine + Ammonia (R01676, EC 3.5.4.3). Catalysed by guanine deaminase: VU15_06905.
(4) Xanthine => Urate. Reaction R02103 or R02107. No gene is listed for this step.

Further reactions:
* AMP => Adenine. AMP + H2O <=> Adenine + D-Ribose 5-phosphate (R00182, EC 3.2.2.4). Catalysed by AMP nucleosidase: VU15_10565.
* Adenine <=> AMP. AMP + Diphosphate <=> Adenine + 5-Phospho-alpha-D-ribose 1-diphosphate (R00190, EC 2.4.2.7). Catalysed by adenine phosphoribosyltransferase: VU15_00115.
* Hypoxanthine => IMP. IMP + Diphosphate <=> Hypoxanthine + 5-Phospho-alpha-D-ribose 1-diphosphate (R01132, EC 2.4.2.8). Catalysed by hypoxanthine phosphoribosyltransferase: VU15_04830.
* dGTP => Deoxyguanosine. dGTP + H2O <=> Deoxyguanosine + Triphosphate (R01856, EC 3.1.5.1). Catalysed by dGTPase: VU15_00940.
* dGMP => Deoxyguanosine. dGMP + H2O <=> Deoxyguanosine + Orthophosphate (R01968, EC 3.1.3.5). Catalysed by 5'-nucleotidase: VU15_01995; 5'/3'-nucleotidase: VU15_03220.
* Deoxyguanosine <=> Guanine. Deoxyguanosine + Orthophosphate <=> Guanine + 2-Deoxy-D-ribose 1-phosphate (R01969, EC 2.4.2.1). Catalysed by purine-nucleoside phosphorylase: VU15_15455.
* Guanine => GMP. GMP + Diphosphate <=> Guanine + 5-Phospho-alpha-D-ribose 1-diphosphate (R01229, EC 2.4.2.22, 2.4.2.8). Catalysed by hypoxanthine phosphoribosyltransferase: VU15_04830; xanthine phosphoribosyltransferase: VU15_07170.
* dGMP <=> dGDP. ATP + dGMP <=> ADP + dGDP (R02090, EC 2.7.4.8). Catalysed by guanylate kinase: VU15_16600.
* Uracil => UMP. UMP + Diphosphate <=> Uracil + 5-Phospho-alpha-D-ribose 1-diphosphate (R00966, EC 2.4.2.9). Catalysed by uracil phosphoribosyltransferase: VU15_20640.
* UMP => Uridine. UMP + H2O <=> Uridine + Orthophosphate (R00963, EC 3.1.3.5, 3.1.3.-). Catalysed by 5'-nucleotidase: VU15_01995; 5'/3'-nucleotidase: VU15_03220; pyrimidine 5'-nucleotidase: VU15_02605.
* Uridine => UMP. ATP + Uridine <=> ADP + UMP (R00964, EC 2.7.1.48). Catalysed by uridine kinase: VU15_13660, VU15_20155.
* Uridine => UMP. GTP + Uridine <=> GDP + UMP (R00968, EC 2.7.1.48). Catalysed by uridine kinase: VU15_13660, VU15_20155.
* Uridine <=> Uracil. Uridine + Orthophosphate <=> Uracil + alpha-D-Ribose 1-phosphate (R01876, EC 2.4.2.3). Catalysed by uridine phosphorylase: VU15_05115.
* CMP => Cytidine. CMP + H2O <=> Cytidine + Orthophosphate (R00511, EC 3.1.3.5, 3.1.3.-). Catalysed by 5'-nucleotidase: VU15_01995; 5'/3'-nucleotidase: VU15_03220; pyrimidine 5'-nucleotidase: VU15_02605.
* Cytidine => CMP. ATP + Cytidine <=> ADP + CMP (R00513, EC 2.7.1.48). Catalysed by uridine kinase: VU15_13660, VU15_20155.
* CMP <=> CDP. ATP + CMP <=> ADP + CDP (R00512, EC 2.7.4.25). Catalysed by CMP/dCMP kinase: VU15_16780.
* Cytidine => CMP. GTP + Cytidine <=> GDP + CMP (R00517, EC 2.7.1.48). Catalysed by uridine kinase: VU15_13660, VU15_20155.
* Cytidine => Uridine. Cytidine + H2O <=> Uridine + Ammonia (R01878, EC 3.5.4.5). Catalysed by cytidine deaminase: VU15_06260.
* dCMP => dUMP. dCMP + H2O <=> dUMP + Ammonia (R01663, EC 3.5.4.12). Catalysed by dCMP deaminase: VU15_04110.
* dUMP => Deoxyuridine. dUMP + H2O <=> Deoxyuridine + Orthophosphate (R02102, EC 3.1.3.5, 3.1.3.-). Catalysed by 5'-nucleotidase: VU15_01995; 5'/3'-nucleotidase: VU15_03220; pyrimidine 5'-nucleotidase: VU15_02605.
* Deoxyuridine => dUMP. ATP + Deoxyuridine <=> ADP + dUMP (R02099, EC 2.7.1.21). Catalysed by thymidine kinase: VU15_02585.
* dCMP => Deoxycytidine. dCMP + H2O <=> Deoxycytidine + Orthophosphate (R01664, EC 3.1.3.5, 3.1.3.-). Catalysed by 5'-nucleotidase: VU15_01995; 5'/3'-nucleotidase: VU15_03220; pyrimidine 5'-nucleotidase: VU15_02605.
* dCMP <=> dCDP. ATP + dCMP <=> ADP + dCDP (R01665, EC 2.7.4.25). Catalysed by CMP/dCMP kinase: VU15_16780.
* Deoxycytidine => Deoxyuridine. Deoxycytidine + H2O <=> Deoxyuridine + Ammonia (R02485, EC 3.5.4.5). Catalysed by cytidine deaminase: VU15_06260.
* dTMP => Thymidine. dTMP + H2O <=> Thymidine + Orthophosphate (R01569, EC 3.1.3.5, 3.1.3.-). Catalysed by 5'-nucleotidase: VU15_01995; 5'/3'-nucleotidase: VU15_03220; pyrimidine 5'-nucleotidase: VU15_02605.
* Thymidine => dTMP. ATP + Thymidine <=> ADP + dTMP (R01567, EC 2.7.1.21). Catalysed by thymidine kinase: VU15_02585.
* dTTP => dTMP. dTTP + H2O <=> dTMP + Diphosphate (R11323, EC 3.6.1.-). Catalysed by nucleoside triphosphate pyrophosphatase: VU15_14640.
* Adenosine <=> Adenine. Adenosine + Orthophosphate <=> Adenine + alpha-D-Ribose 1-phosphate (R01561, EC 2.4.2.1). Catalysed by purine-nucleoside phosphorylase: VU15_15455; purine-nucleoside/S-methyl-5'-thioadenosine phosphorylase / adenosine deaminase: VU15_04845.
* Xanthine => Xanthosine 5'-phosphate. Xanthosine 5'-phosphate + Diphosphate <=> Xanthine + 5-Phospho-alpha-D-ribose 1-diphosphate (R02142, EC 2.4.2.22, 2.4.2.8). Catalysed by hypoxanthine phosphoribosyltransferase: VU15_04830; xanthine phosphoribosyltransferase: VU15_07170.
* Xanthosine 5'-phosphate => Xanthosine. Xanthosine 5'-phosphate + H2O <=> Xanthosine + Orthophosphate (R02719, EC 3.1.3.5). Catalysed by 5'-nucleotidase: VU15_01995; 5'/3'-nucleotidase: VU15_03220.
* Xanthosine <=> Xanthine. Xanthosine + Orthophosphate <=> Xanthine + alpha-D-Ribose 1-phosphate (R02297, EC 2.4.2.1). Catalysed by purine-nucleoside phosphorylase: VU15_15455.
* ATP => dATP. ATP + Formate <=> dATP + CO2 + H2O (R11634, EC 1.1.98.6). Catalysed by ribonucleoside-triphosphate reductase (formate): VU15_16525.
* GTP => dGTP. GTP + Formate <=> dGTP + CO2 + H2O (R11633, EC 1.1.98.6). Catalysed by ribonucleoside-triphosphate reductase (formate): VU15_16525.
* UTP => UMP. UTP + H2O <=> UMP + Diphosphate (R00662, EC 3.6.1.-). Catalysed by nucleoside triphosphate pyrophosphatase: VU15_14640.
* UTP => dUTP. UTP + Formate <=> dUTP + CO2 + H2O (R11635, EC 1.1.98.6). Catalysed by ribonucleoside-triphosphate reductase (formate): VU15_16525.
* CTP => CMP. CTP + H2O <=> CMP + Diphosphate (R00515, EC 3.6.1.-). Catalysed by nucleoside triphosphate pyrophosphatase: VU15_14640.
* CTP => dCTP. CTP + Formate <=> dCTP + CO2 + H2O (R11636, EC 1.1.98.6). Catalysed by ribonucleoside-triphosphate reductase (formate): VU15_16525.
* XTP => Xanthosine 5'-phosphate. XTP + H2O <=> Xanthosine 5'-phosphate + Diphosphate (R02720, EC 3.6.1.66). Catalysed by XTP/dITP diphosphohydrolase: VU15_21295.
* dIDP <=> dITP. ATP + dIDP <=> ADP + dITP (R03530, EC 2.7.4.6). Catalysed by nucleoside-diphosphate kinase: VU15_17765.
* dITP => 2'-Deoxyinosine 5'-phosphate. dITP + H2O <=> 2'-Deoxyinosine 5'-phosphate + Diphosphate (R03531, EC 3.6.1.66). Catalysed by XTP/dITP diphosphohydrolase: VU15_21295.
* 2'-Deoxyinosine 5'-phosphate => Deoxyinosine. 2'-Deoxyinosine 5'-phosphate + H2O <=> Deoxyinosine + Orthophosphate (R12958, EC 3.1.3.5). Catalysed by 5'-nucleotidase: VU15_01995; 5'/3'-nucleotidase: VU15_03220.
* Deoxyinosine <=> Hypoxanthine. Deoxyinosine + Orthophosphate <=> Hypoxanthine + 2-Deoxy-D-ribose 1-phosphate (R02748, EC 2.4.2.1). Catalysed by purine-nucleoside phosphorylase: VU15_15455.
* IDP <=> ITP. ATP + IDP <=> ADP + ITP (R00722, EC 2.7.4.6). Catalysed by nucleoside-diphosphate kinase: VU15_17765.
* dAMP <=> dADP. ATP + dAMP <=> ADP + dADP (R01547, EC 2.7.4.3). Catalysed by adenylate kinase: VU15_04835.
* dAMP => Deoxyadenosine. dAMP + H2O <=> Deoxyadenosine + Orthophosphate (R02088, EC 3.1.3.5). Catalysed by 5'-nucleotidase: VU15_01995; 5'/3'-nucleotidase: VU15_03220.
* Deoxyadenosine <=> Adenine. Deoxyadenosine + Orthophosphate <=> Adenine + 2-Deoxy-D-ribose 1-phosphate (R02557, EC 2.4.2.1). Catalysed by purine-nucleoside phosphorylase: VU15_15455.

Modules complete in this genome:
* Adenine ribonucleotide biosynthesis, IMP => ADP,ATP (M00049)
* Guanine ribonucleotide biosynthesis, IMP => GDP,GTP (M00050)
* Pyrimidine ribonucleotide biosynthesis, UMP => UDP/UTP,CDP/CTP (M00052)
* Deoxyribonucleotide biosynthesis, ADP/GDP/CDP/UDP => dATP/dGTP/dCTP/dUTP (M00053)
